One subsystem of Lactobacillus reuteri strain KLR1004 (Tjmoutinho/Lactobacillus), a genome-scale metabolic model of Limosilactobacillus reuteri: 7 reactions and 4 genes.
The model file names no subsystems; reactions are grouped by the subsystem or pathway that their identifiers have in BiGG, VMH, KEGG or MetaCyc, so a group may be only a fragment of its pathway.

reaction | equation | compartment | EC | gene rule | PMID
N6-Acetyl-LL-2,6-diaminoheptanedioate amidohydrolase | H2O + N-acetyl-LL-2,6-diaminopimelate ⇌ Acetate + LL-2,6-Diaminopimelate | cytosol | 3.5.1.47 | 1598_._295_._peg_._1494 | -
LL-2,6-Diaminoheptanedioate 2-epimerase | LL-2,6-Diaminopimelate ⇌ meso-2,6-Diaminopimelate | cytosol | 5.1.1.7 | 1598_._295_._peg_._1498 | -
meso-2,6-diaminoheptanedioate carboxy-lyase (L-lysine-forming) | H+ + meso-2,6-Diaminopimelate ⇌ CO2 + L-Lysine | cytosol | 4.1.1.20 | 1598_._295_._peg_._1496 | -
UDP-N-acetylmuramoyl-L-alanyl-D-glutamate:(L)-meso-2,6-diaminoheptanedioate gamma-ligase (ADP-forming) | ATP + meso-2,6-Diaminopimelate + UDP-N-acetylmuramoyl-L-alanyl-D-glutamate → ADP + Phosphate + H+ + UDP-N-acetylmuramoyl-L-alanyl-D-gamma-glutamyl-meso-2-6-diaminopimelate | cytosol | 6.3.2.13 | - | -
UDP-N-acetylmuramoyl-L-alanyl-D-glutamyl-meso-2,6-diaminoheptanedioate:D-alanyl-D-alanine ligase(ADP-forming) | ATP + Ala-Ala + UDP-N-acetylmuramoyl-L-alanyl-D-gamma-glutamyl-meso-2-6-diaminopimelate → ADP + Phosphate + H+ + UDP-N-acetylmuramoyl-L-alanyl-D-glutamyl-6-carboxy-L-lysyl-D-alanyl- D-alanine | cytosol | 6.3.2.10, 6.3.2.15 | - | -
rxn03012 | L-2-Amino-6-oxopimelate → H2O + H+ + tetrahydrodipicolinate | cytosol | 3.5.99.- | - | -
Acetyl-CoA:L-2,3,4,5-tetrahydrodipicolinate N2-acetyltransferase | H2O + Acetyl-CoA + tetrahydrodipicolinate ⇌ CoA + L-2-Acetamido-6-oxopimelate | cytosol | 2.3.1.89 | 1598_._295_._peg_._1495 | -

Genes: 1598_._295_._peg_._1495, 1598_._295_._peg_._1498, 1598_._295_._peg_._1494, 1598_._295_._peg_._1496

Subsystem: Lysine biosynthesis